Pyrimidine metabolism in Parabacteroides merdae (metagenomic species pangenome msp_0027)
Subsystem of Gut microbiome atlas model msp_0027, a genome-scale metabolic model of Parabacteroides merdae (metagenomic species pangenome msp_0027). It holds 51 reactions.
The model file names no subsystems; reactions are grouped by the subsystem or pathway that their identifiers have in BiGG, VMH, KEGG or MetaCyc, so a group may be only a fragment of its pathway.

1. UDPglucose pyrophosphohydrolase (rxn00212), EC 3.6.1.8, 3.6.1.9, 3.6.1.45
   H2O + UDP-glucose => Glucose-1-phosphate + UMP  (cytosol)

2. ATP:nucleoside-phosphate phosphotransferase (rxn00119), EC 2.7.4.4, 2.7.4.14, 2.7.4.22, 2.7.4.-
   ATP + UMP <=> ADP + UDP  (cytosol)

3. Uridine 5'-monophosphate phosphohydrolase (rxn00708), EC 3.1.3.5, 3.1.3.5
   H2O + UMP => Phosphate + H+ + Uridine  (cytosol)

4. ATP:uridine 5'-phosphotransferase (rxn00709), EC 2.7.1.48
   ATP + Uridine => ADP + UMP  (cytosol)

5. Orotidine-5'-phosphate carboxy-lyase (rxn00710), EC 4.1.1.23
   H+ + Orotidylic acid <=> CO2 + UMP  (cytosol)

6. UTP:uridine 5'-phosphotransferase (rxn00712), EC 2.7.1.48
   UTP + Uridine => UDP + UMP  (cytosol)

7. GTP:uridine 5'-phosphotransferase (rxn00713), EC 2.7.1.48
   GTP + Uridine => GDP + UMP  (cytosol)

8. ITP:uridine 5'-phosphotransferase (rxn00715), EC 2.7.1.48
   ITP + Uridine => IDP + UMP  (cytosol)

9. Uridine:orthophosphate ribosyltransferase (rxn01366), EC 2.4.2.2, 2.4.2.3
   Phosphate + H+ + Uridine <=> Uracil + Ribose 1-phosphate  (cytosol)

10. UMP:pyrophosphate phosphoribosyltransferase (rxn00711), EC 2.4.2.9
   Uracil + PRPP => PPi + UMP  (cytosol)

11. deoxyuridine:orthophosphate 2-deoxy-D-ribosyltransferase (rxn01799), EC 2.4.2.1, 2.4.2.4, 2.4.2.23, 2.4.2.2
   Phosphate + H+ + Deoxyuridine <=> Uracil + deoxyribose-1-phosphate  (cytosol)

12. Thymidine:orthophosphate deoxyribosyltransferase (rxn01146), EC 2.4.2.4
   Phosphate + H+ + Thymidine <=> Thymine + deoxyribose-1-phosphate  (cytosol)

13. Cytidine:orthophosphate alpha-D-ribosyltransferase (rxn01648), EC 2.4.2.2
   Phosphate + H+ + Cytidine <=> Cytosine + Ribose 1-phosphate  (cytosol)

14. Cytidine-5'-monophosphate phosphoribo(deoxyribo)hydrolase (rxn00362), EC 3.2.2.10
   H2O + CMP <=> ribose-5-phosphate + Cytosine  (cytosol)

15. dGTP:uridine 5'-phosphotransferase (rxn01370), EC 2.7.1.48
   dGTP + Uridine => UMP + dGDP  (cytosol)

16. dUTP:uridine 5'-phosphotransferase (rxn01679), EC 2.7.1.48
   Uridine + dUTP => UMP + dUDP  (cytosol)

17. ATP:dTMP phosphotransferase (rxn01517), EC 2.7.4.4, 2.7.4.9
   ATP + dUMP <=> ADP + dUDP  (cytosol)

18. Cytidine-5'-monophosphate phosphohydrolase (rxn00363), EC 3.1.3.5, 3.1.3.5
   H2O + CMP => Phosphate + H+ + Cytidine  (cytosol)

19. ATP:cytidine 5'-phosphotransferase (rxn00365), EC 2.7.1.48
   ATP + Cytidine => ADP + CMP  (cytosol)

20. UTP:cytidine 5'-phosphotransferase (rxn00368), EC 2.7.1.48
   UTP + Cytidine => UDP + CMP  (cytosol)

21. GTP:cytidine 5'-phosphotransferase (rxn00369), EC 2.7.1.48
   GTP + Cytidine => GDP + CMP  (cytosol)

22. ITP:cytidine 5'-phosphotransferase (rxn00707), EC 2.7.1.48
   ITP + Cytidine => CMP + IDP  (cytosol)

23. Cytidine aminohydrolase (rxn01368), EC 3.5.4.5
   H2O + H+ + Cytidine => NH3 + Uridine  (cytosol)

24. dGTP:cytidine 5'-phosphotransferase (rxn01510), EC 2.7.1.48
   dGTP + Cytidine => CMP + dGDP  (cytosol)

25. dUTP:cytidine 5'-phosphotransferase (rxn01706), EC 2.7.1.48
   dUTP + Cytidine => CMP + dUDP  (cytosol)

26. ATP:CMP phosphotransferase (rxn00364), EC 2.7.4.14
   ATP + CMP <=> ADP + CDP  (cytosol)

27. UTP:ammonia ligase(ADP-forming) (rxn00410), EC 6.3.4.2
   ATP + NH3 + UTP <=> ADP + Phosphate + CTP + 2 H+  (cytosol)

28. CTP pyrophosphohydrolase (rxn00367), EC 3.6.1.8
   H2O + CTP => PPi + CMP  (cytosol)

29. UTP:ammonia ligase(ADP-forming) (rxn00412), EC 6.3.4.2
   H2O + ATP + L-Glutamine + UTP => ADP + Phosphate + L-Glutamate + CTP + 2 H+  (cytosol)

30. Carbon-dioxide:L-glutamine amido-ligase (ADP-forming, (rxn00414), EC 6.3.5.5
   H2O + 2 ATP + L-Glutamine + H2CO3 => 2 ADP + Phosphate + L-Glutamate + H+ + Carbamoylphosphate  (cytosol)

31. Carbamoyl-phosphate:L-aspartate carbamoyltransferase (rxn01018), EC 2.1.3.2
   L-Aspartate + Carbamoylphosphate => Phosphate + 2 H+ + N-Carbamoyl-L-aspartate  (cytosol)

32. (S)-Dihydroorotate amidohydrolase (rxn01465), EC 3.5.2.3
   H2O + S-Dihydroorotate <=> H+ + N-Carbamoyl-L-aspartate  (cytosol)

33. Uridine triphosphate pyrophosphohydrolase (rxn00463), EC 3.6.1.8, 3.6.1.19
   H2O + UTP => PPi + UMP  (cytosol)

34. N-Carbamoyl-beta-alanine amidohydrolase (rxn00654), EC 3.5.1.6
   H2O + 2 H+ + 3-Ureidopropanoate => CO2 + NH3 + beta-Alanine  (cytosol)

35. ATP:dTMP phosphotransferase (rxn01513), EC 2.7.4.12, 2.7.4.9
   ATP + dTMP <=> ADP + dTDP  (cytosol)

36. Deoxycytidine aminohydrolase (rxn01800), EC 3.5.4.14, 3.5.4.5
   H2O + H+ + Deoxycytidine => NH3 + Deoxyuridine  (cytosol)

37. ATP:deoxyuridine 5'-phosphotransferase (rxn01518), EC 2.7.1.21
   ATP + Deoxyuridine => ADP + dUMP  (cytosol)

38. 5'-nucleotidase (dUMP) (rxn01521), EC 3.1.3.5, 3.1.3.5
   H2O + dUMP => Phosphate + H+ + Deoxyuridine  (cytosol)

39. ATP:pseudouridine 5'-phosphotransferase (rxn02375), EC 2.7.1.83
   ATP + Pseudouridine => ADP + Pseudouridine 5'-phosphate  (cytosol)

40. 2',3'-Cyclic UMP 3'-nucleotidohydrolase (rxn02522), EC 3.1.4.16
   H2O + 2',3'-Cyclic UMP => 3'-UMP  (cytosol)

41. Uridine 3'-monophosphate phosphohydrolase (rxn01367), EC 3.1.3.6
   H2O + 3'-UMP => Phosphate + H+ + Uridine  (cytosol)

42. 2',3'-Cyclic CMP 3'-nucleotidohydrolase (rxn02762), EC 3.1.4.16
   H2O + 2',3'-Cyclic CMP => 3'-CMP  (cytosol)

43. Cytidine 3'-phosphate phosphohydrolase (rxn01704), EC 3.1.3.6
   H2O + 3'-CMP => Phosphate + H+ + Cytidine  (cytosol)

44. 3-Ureidoisobutyrate amidohydrolase (rxn03188), EC 3.5.1.6
   H2O + 2 H+ + 3-Ureidoisobutyrate => CO2 + NH3 + 3-Aminoisobutanoate  (cytosol)

45. Ribonucleotide reductase: UTP (rxn05236), EC 1.17.4.2
   UTP + trdrd => H2O + dUTP + trdox  (cytosol)

46. dUTP nucleotidohydrolase (rxn01519), EC 3.6.1.19, 3.6.1.23
   H2O + dUTP => PPi + dUMP  (cytosol)

47. TRDR (rxn05289), EC 1.6.4.5, 1.8.1.9
   NADP + trdrd => NADPH + H+ + trdox  (cytosol)

48. 2'-Deoxyuridine 5'-diphosphate:oxidized-thioredoxin (rxn06075), EC 1.17.4.1
   UDP + trdrd => H2O + dUDP + trdox  (cytosol)

49. (S)-Dihydroorotate:oxygen oxidoreductase (rxn01360), EC 1.3.3.1, 1.3.99.11
   O2 + S-Dihydroorotate => H2O2 + Orotate  (cytosol)

50. (S)-Dihydroorotate:(acceptor) oxidoreductase (rxn01361), EC 1.3.1.14, 1.3.99.11, 1.3.3.2
   NADH + H+ + Orotate => NAD + S-Dihydroorotate  (cytosol)

51. Orotidine-5'-phosphate:pyrophosphate phosphoribosyltransferase (rxn01362), EC 2.4.2.10
   PRPP + Orotate => PPi + Orotidylic acid  (cytosol)